blankName (saracardoso/Metabolic_Models): Vitamin E metabolism
Organism: Homo sapiens
45 reactions and 55 genes.

reaction | equation | compartment | EC | gene rule | PMID
MAR06426 | alpha-tocotrienol + H+ + NADPH + O2 → 13-hydroxy-alpha-tocotrienol + H2O + NADP+ | cytosol | 1.14.13.30 | CYP4F11 or CYP4F22 or CYP4F2 or CYP4F8 or CYP4F3 | 11997390, 10191290, 12368403, 11997390, 10191290, 12368403
MAR06428 | 13-hydroxy-alpha-tocotrienol + H+ + 2 NADPH + 2 O2 → 13-carboxy-alpha-tocotrienol + 3 H2O + 2 NADP+ | cytosol | 1.14.13.30 | CYP4F11 or CYP4F22 or CYP4F2 or CYP4F8 or CYP4F3 | 10191290, 11997390, 12368403, 11997390, 12368403, 10191290
MAR06427 | alpha-tocotrienol + H+ + NADPH + O2 → 13-hydroxy-alpha-tocotrienol + H2O + NADP+ | endoplasmic reticulum | 1.14.13.30 | CYP4F11 or CYP4F22 or CYP4F2 or CYP4F8 or CYP4F3 | 11997390, 10191290, 12368403, 11997390, 10191290, 12368403
MAR06429 | 13-hydroxy-alpha-tocotrienol + H+ + 2 NADPH + 2 O2 → 13-carboxy-alpha-tocotrienol + 3 H2O + 2 NADP+ | endoplasmic reticulum | 1.14.13.30 | CYP4F11 or CYP4F22 or CYP4F2 or CYP4F8 or CYP4F3 | 10191290, 11997390, 12368403, 11997390, 12368403, 10191290
MAR06432 | 13-carboxy-alpha-tocotrienol + ATP + CoA + 2 H2O + NAD+ → 11-carboxy-alpha-tocotrienol + AMP + 2 H+ + NADH + PPi + propanoyl-CoA | mitochondria | 1.1.1.35, 1.3.3.6, 2.3.1.154, 2.3.1.16, 3.1.2.2, 4.2.1.17, 5.1.99.4, 6.2.1.- | ACAA1 or HSD17B10 or HADHA or ACOX3 or ACOT7 or ACOT8 or ACOT2 or ECHS1 or SLC27A1 or HSD17B4 or BAAT or HADHB or HADH or SLC27A2 or SLC27A3 or AASDH or ACOX1 or ACSF2 or SLC27A4 or ACAA2 or ACSF3 or ACOT4 or ACOT1 or AMACR | -
MAR06433 | 11-carboxy-alpha-tocotrienol + ATP + CoA + 2 H2O + NAD+ + O2 → 9-carboxy-alpha-tocotrienol + acetyl-CoA + AMP + 2 H+ + H2O2 + NADH + PPi | mitochondria | 1.1.1.35, 1.3.1.34, 1.3.3.6, 2.3.1.16, 3.1.2.2, 3.1.2.27, 4.2.1.17, 5.1.99.4, 5.3.3.8, 6.2.1.- | ACAA1 or HSD17B10 or HADHA or ACOX3 or ACOT7 or ACOT8 or DECR1 or ACOT2 or ECHS1 or SLC27A1 or HSD17B4 or BAAT or HADHB or HADH or SLC27A2 or SLC27A3 or AASDH or ACOX1 or ACSF2 or SLC27A4 or ACAA2 or ECI1 or ACSF3 or ACOT4 or ACOT1 or ECI2 or AMACR or DECR2 | -
MAR06434 | 9-carboxy-alpha-tocotrienol + ATP + CoA + 2 H2O + NAD+ → 7-carboxy-alpha-tocotrienol + AMP + 2 H+ + NADH + PPi + propanoyl-CoA | mitochondria | - | - | -
MAR06435 | 7-carboxy-alpha-tocotrienol + ATP + CoA + 2 H2O + O2 → 5-carboxy-alpha-chromanol + acetyl-CoA + AMP + H+ + H2O2 + PPi | mitochondria | 1.1.1.35, 1.3.1.34, 1.3.3.6, 2.3.1.16, 3.1.2.2, 3.1.2.27, 4.2.1.17, 5.1.99.4, 5.3.3.8, 6.2.1.- | ACAA1 or HSD17B10 or HADHA or ACOX3 or ACOT7 or ACOT8 or DECR1 or ACOT2 or ECHS1 or SLC27A1 or HSD17B4 or BAAT or HADHB or HADH or SLC27A2 or SLC27A3 or AASDH or ACOX1 or ACSF2 or SLC27A4 or ACAA2 or ECI1 or ACSF3 or ACOT4 or ACOT1 or ECI2 or AMACR or DECR2 | -
MAR06436 | 5-carboxy-alpha-chromanol + ATP + CoA + 2 H2O + NAD+ + O2 → 3-carboxy-alpha-chromanol + AMP + 2 H+ + H2O2 + NADH + PPi + propanoyl-CoA | mitochondria | 1.1.1.35, 1.3.3.6, 2.3.1.154, 2.3.1.16, 3.1.2.2, 4.2.1.17, 5.1.99.4, 6.2.1.- | ACAA1 or HSD17B10 or HADHA or ACOX3 or ACOT7 or ACOT8 or ACOT2 or ECHS1 or SLC27A1 or HSD17B4 or BAAT or HADHB or HADH or SLC27A2 or SLC27A3 or AASDH or ACOX1 or ACSF2 or SLC27A4 or ACAA2 or ACSF3 or ACOT4 or ACOT1 or AMACR | -
MAR06441 | gamma-tocotrienol + H+ + NADPH + O2 → 13-hydroxy-gamma-tocotrienol + H2O + NADP+ | cytosol | 1.14.13.30 | CYP4F11 or CYP4F22 or CYP4F2 or CYP4F8 or CYP4F3 | 11997390, 10191290, 12368403, 11997390, 10191290, 12368403
MAR06443 | 13-hydroxy-gamma-tocotrienol + H+ + 2 NADPH + 2 O2 → 13-carboxy-gamma-tocotrienol + 3 H2O + 2 NADP+ | cytosol | 1.14.13.30 | CYP4F11 or CYP4F22 or CYP4F2 or CYP4F8 or CYP4F3 | 11997390, 10191290, 12368403, 11997390, 10191290, 12368403
MAR06442 | gamma-tocotrienol + H+ + NADPH + O2 → 13-hydroxy-gamma-tocotrienol + H2O + NADP+ | endoplasmic reticulum | 1.14.13.30 | CYP4F11 or CYP4F22 or CYP4F2 or CYP4F8 or CYP4F3 | 11997390, 10191290, 12368403, 11997390, 10191290, 12368403
MAR06444 | 13-hydroxy-gamma-tocotrienol + H+ + 2 NADPH + 2 O2 → 13-carboxy-gamma-tocotrienol + 3 H2O + 2 NADP+ | endoplasmic reticulum | 1.14.13.30 | CYP4F11 or CYP4F22 or CYP4F2 or CYP4F8 or CYP4F3 | 11997390, 10191290, 12368403, 11997390, 10191290, 12368403
MAR06447 | 13-carboxy-gamma-tocotrienol + ATP + CoA + 2 H2O + NAD+ → 11-carboxy-gamma-tocotrienol + AMP + 2 H+ + NADH + PPi + propanoyl-CoA | mitochondria | - | - | -
MAR06448 | 11-carboxy-gamma-tocotrienol + ATP + CoA + 2 H2O + NAD+ + O2 → 9-carboxy-gamma-tocotrienol + acetyl-CoA + AMP + 2 H+ + H2O2 + NADH + PPi | mitochondria | 1.1.1.35, 1.3.1.34, 1.3.3.6, 2.3.1.16, 3.1.2.2, 3.1.2.27, 4.2.1.17, 5.1.99.4, 5.3.3.8, 6.2.1.- | ACAA1 or HSD17B10 or HADHA or ACOX3 or ACOT7 or ACOT8 or DECR1 or ACOT2 or ECHS1 or SLC27A1 or HSD17B4 or BAAT or HADHB or HADH or SLC27A2 or SLC27A3 or AASDH or ACOX1 or ACSF2 or SLC27A4 or ACAA2 or ECI1 or ACSF3 or ACOT4 or ACOT1 or ECI2 or AMACR or DECR2 | -
MAR06450 | 9-carboxy-gamma-tocotrienol + ATP + CoA + 2 H2O + NAD+ → 7-carboxy-gamma-tocotrienol + AMP + 2 H+ + NADH + PPi + propanoyl-CoA | mitochondria | 1.1.1.35, 1.3.3.6, 2.3.1.154, 2.3.1.16, 3.1.2.2, 4.2.1.17, 5.1.99.4, 6.2.1.- | ACAA1 or HSD17B10 or HADHA or ACOX3 or ACOT7 or ACOT8 or ACOT2 or ECHS1 or SLC27A1 or HSD17B4 or BAAT or HADHB or HADH or SLC27A2 or SLC27A3 or AASDH or ACOX1 or ACSF2 or SLC27A4 or ACAA2 or ACSF3 or ACOT4 or ACOT1 or AMACR | -
MAR06451 | 7-carboxy-gamma-tocotrienol + ATP + CoA + 2 H2O + O2 → 5-carboxy-gamma-chromanol + acetyl-CoA + AMP + H+ + H2O2 + PPi | mitochondria | 1.1.1.35, 1.3.1.34, 1.3.3.6, 2.3.1.16, 3.1.2.2, 3.1.2.27, 4.2.1.17, 5.1.99.4, 5.3.3.8, 6.2.1.- | ACAA1 or HSD17B10 or HADHA or ACOX3 or ACOT7 or ACOT8 or DECR1 or ACOT2 or ECHS1 or SLC27A1 or HSD17B4 or BAAT or HADHB or HADH or SLC27A2 or SLC27A3 or AASDH or ACOX1 or ACSF2 or SLC27A4 or ACAA2 or ECI1 or ACSF3 or ACOT4 or ACOT1 or ECI2 or AMACR or DECR2 | -
MAR06453 | 5-carboxy-gamma-chromanol + ATP + CoA + 2 H2O + NAD+ + O2 → AMP + gamma-carboxyethyl-hydroxychroman + 2 H+ + H2O2 + NADH + PPi + propanoyl-CoA | mitochondria | 1.1.1.35, 1.3.3.6, 2.3.1.154, 2.3.1.16, 3.1.2.2, 4.2.1.17, 5.1.99.4, 6.2.1.- | ACAA1 or HSD17B10 or HADHA or ACOX3 or ACOT7 or ACOT8 or ACOT2 or ECHS1 or SLC27A1 or HSD17B4 or BAAT or HADHB or HADH or SLC27A2 or SLC27A3 or AASDH or ACOX1 or ACSF2 or SLC27A4 or ACAA2 or ACSF3 or ACOT4 or ACOT1 or AMACR | -
MAR06459 | 5-nitro-gamma-tocopherol ⇌ gamma-tocopheroxyl-radical + nitrite | cytosol | - | - | 11890747, 9789014
MAR06456 | gamma-tocopheroxyl-radical + H+ ⇌ gamma-tocopherol | cytosol | - | - | 9789014
MAR06460 | 5-nitro-gamma-tocopherol + H2O ⇌ gamma-tocopherol + H+ + peroxynitrite | cytosol | - | - | 11890747
MAR06464 | gamma-tocopherol + H+ + NADPH + O2 → 13-hydroxy-gamma-tocopherol + H2O + NADP+ | cytosol | 1.14.13.30 | CYP4F11 or CYP4F22 or CYP4F2 or CYP4F8 or CYP4F3 | 11997390
MAR06466 | 13-hydroxy-gamma-tocopherol + H+ + 2 NADPH + 2 O2 → 13-carboxy-gamma-tocopherol + 3 H2O + 2 NADP+ | cytosol | 1.14.13.30 | CYP4F11 or CYP4F22 or CYP4F2 or CYP4F8 or CYP4F3 | 11997390
MAR06457 | 8alpha-hydroxy-gamma-tocopherone ⇌ gamma-tocopheroxyl-radical + hydroxide | cytosol | - | - | 10385606, 9789014, 11722951
MAR04007: RE3636C | gamma-tocopheroxyl-radical + H2O ⇌ 8alpha-hydroxy-gamma-tocopherone + H+ | cytosol | 1.3.3.6 | - | 10385606, 11722951, 9789014
MAR06465 | gamma-tocopherol + H+ + NADPH + O2 → 13-hydroxy-gamma-tocopherol + H2O + NADP+ | endoplasmic reticulum | 1.14.13.30 | CYP4F11 or CYP4F22 or CYP4F2 or CYP4F8 or CYP4F3 | 11997390
MAR06467 | 13-hydroxy-gamma-tocopherol + H+ + 2 NADPH + 2 O2 → 13-carboxy-gamma-tocopherol + 3 H2O + 2 NADP+ | endoplasmic reticulum | 1.14.13.30 | CYP4F11 or CYP4F22 or CYP4F2 or CYP4F8 or CYP4F3 | 11997390
MAR06470 | 13-carboxy-gamma-tocopherol + ATP + CoA + 2 H2O + NAD+ + O2 → 11-carboxy-gamma-chromanol + AMP + 2 H+ + H2O2 + NADH + PPi + propanoyl-CoA | mitochondria | - | - | -
MAR06471 | 11-carboxy-gamma-chromanol + ATP + CoA + 2 H2O + NAD+ + O2 → 9-carboxy-gamma-chromanol + acetyl-CoA + AMP + 2 H+ + H2O2 + NADH + PPi | mitochondria | 1.1.1.35, 1.3.3.6, 2.3.1.154, 2.3.1.16, 3.1.2.2, 4.2.1.17, 5.1.99.4, 6.2.1.- | ACAA1 or HSD17B10 or HADHA or ACOX3 or ACOT7 or ACOT8 or ACOT2 or ECHS1 or SLC27A1 or HSD17B4 or BAAT or HADHB or HADH or SLC27A2 or SLC27A3 or AASDH or ACOX1 or ACSF2 or SLC27A4 or ACAA2 or ACSF3 or ACOT4 or ACOT1 or AMACR | -
MAR06472 | 9-carboxy-gamma-chromanol + ATP + CoA + 2 H2O + NAD+ + O2 → 7-carboxy-gamma-chromanol + AMP + 2 H+ + H2O2 + NADH + PPi + propanoyl-CoA | mitochondria | 1.1.1.35, 1.3.3.6, 2.3.1.154, 2.3.1.16, 3.1.2.2, 4.2.1.17, 5.1.99.4, 6.2.1.- | ACAA1 or HSD17B10 or HADHA or ACOX3 or ACOT7 or ACOT8 or ACOT2 or ECHS1 or SLC27A1 or HSD17B4 or BAAT or HADHB or HADH or SLC27A2 or SLC27A3 or AASDH or ACOX1 or ACSF2 or SLC27A4 or ACAA2 or ACSF3 or ACOT4 or ACOT1 or AMACR | -
MAR06473 | 7-carboxy-gamma-chromanol + ATP + CoA + 2 H2O + NAD+ + O2 → 5-carboxy-gamma-chromanol + acetyl-CoA + AMP + 2 H+ + H2O2 + NADH + PPi | mitochondria | 1.1.1.35, 1.3.3.6, 2.3.1.154, 2.3.1.16, 3.1.2.2, 4.2.1.17, 5.1.99.4, 6.2.1.- | ACAA1 or HSD17B10 or HADHA or ACOX3 or ACOT7 or ACOT8 or ACOT2 or ECHS1 or SLC27A1 or HSD17B4 or BAAT or HADHB or HADH or SLC27A2 or SLC27A3 or AASDH or ACOX1 or ACSF2 or SLC27A4 or ACAA2 or ACSF3 or ACOT4 or ACOT1 or AMACR | -
MAR06476 | alpha-tocopherol + H+ + NADPH + O2 → 13-hydroxy-alpha-tocopherol + H2O + NADP+ | cytosol | 1.14.13.30 | CYP4F11 or CYP4F22 or CYP4F2 or CYP4F8 or CYP4F3 | 11997390
MAR06478 | 13-hydroxy-alpha-tocopherol + H+ + 2 NADPH + 2 O2 → 13-carboxy-alpha-tocopherol + 3 H2O + 2 NADP+ | cytosol | 1.14.13.30 | CYP4F11 or CYP4F22 or CYP4F2 or CYP4F8 or CYP4F3 | 11997390
MAR06500 | alpha-tocopheryl hydroquinone [cytosol] + ubiquinone [mitochondria] ⇌ alpha-tocopheryl quinone [cytosol] + ubiquinol [mitochondria] | several | - | - | 9223282, 9223282
MAR03047: RE2327C | alpha-tocopheryl hydroquinone + ubiquinone ⇌ alpha-tocopheryl quinone + ubiquinol | cytosol | 1.14.99.10 | - | 9223282
MAR06477 | alpha-tocopherol + H+ + NADPH + O2 → 13-hydroxy-alpha-tocopherol + H2O + NADP+ | endoplasmic reticulum | 1.14.13.30 | CYP4F11 or CYP4F22 or CYP4F2 or CYP4F8 or CYP4F3 | 11997390
MAR06479 | 13-hydroxy-alpha-tocopherol + H+ + 2 NADPH + 2 O2 → 13-carboxy-alpha-tocopherol + 3 H2O + 2 NADP+ | endoplasmic reticulum | 1.14.13.30 | CYP4F11 or CYP4F22 or CYP4F2 or CYP4F8 or CYP4F3 | 11997390
MAR06482 | 13-carboxy-alpha-tocopherol + ATP + CoA + 2 H2O + NAD+ + O2 → 11-carboxy-alpha-chromanol + AMP + 2 H+ + H2O2 + NADH + PPi + propanoyl-CoA | mitochondria | - | - | -
MAR06484 | 11-carboxy-alpha-chromanol + ATP + CoA + 2 H2O + NAD+ + O2 → 9-carboxy-alpha-chromanol + acetyl-CoA + AMP + 2 H+ + H2O2 + NADH + PPi | mitochondria | 1.1.1.35, 1.3.3.6, 2.3.1.154, 2.3.1.16, 3.1.2.2, 4.2.1.17, 5.1.99.4, 6.2.1.- | ACAA1 or HSD17B10 or HADHA or ACOX3 or ACOT7 or ACOT8 or ACOT2 or ECHS1 or SLC27A1 or HSD17B4 or BAAT or HADHB or HADH or SLC27A2 or SLC27A3 or AASDH or ACOX1 or ACSF2 or SLC27A4 or ACAA2 or ACSF3 or ACOT4 or ACOT1 or AMACR | -
MAR06486 | 9-carboxy-alpha-chromanol + ATP + CoA + 2 H2O + NAD+ + O2 → 7-carboxy-alpha-chromanol + AMP + 2 H+ + H2O2 + NADH + PPi + propanoyl-CoA | mitochondria | 1.1.1.35, 1.3.3.6, 2.3.1.154, 2.3.1.16, 3.1.2.2, 4.2.1.17, 5.1.99.4, 6.2.1.- | ACAA1 or HSD17B10 or HADHA or ACOX3 or ACOT7 or ACOT8 or ACOT2 or ECHS1 or SLC27A1 or HSD17B4 or BAAT or HADHB or HADH or SLC27A2 or SLC27A3 or AASDH or ACOX1 or ACSF2 or SLC27A4 or ACAA2 or ACSF3 or ACOT4 or ACOT1 or AMACR | -
MAR06488 | 7-carboxy-alpha-chromanol + ATP + CoA + 2 H2O + NAD+ + O2 → 5-carboxy-alpha-chromanol + acetyl-CoA + AMP + 2 H+ + H2O2 + NADH + PPi | mitochondria | - | - | -
MAR06490 | gamma-carboxyethyl-hydroxychroman + UDP-glucuronate → gamma-CEHC-glucuronide + UDP | cytosol | 2.4.1.17 | UGT2B10 or UGT2A3 or UGT2B28 or UGT3A1 or UGT2B4 or UGT1A6 or UGT3A2 or UGT2B7 or UGT2A1 or UGT2B15 or UGT2B17 or UGT2B11 or UGT1A5 or UGT1A9 or UGT1A1 or UGT1A8 or UGT1A10 or UGT1A3 or UGT1A7 or UGT1A4 | 10191290
MAR06492 | gamma-CEHC-glucuronide + H2O ⇌ gamma-carboxyethyl-hydroxychroman + glucuronate + H+ | cytosol | 3.2.1.31 | KL or GUSB | 10191290, 10191290
MAR06495 | 3-carboxy-alpha-chromanol + UDP-glucuronate → alpha-CEHC-glucuronide + UDP | cytosol | 2.4.1.17 | UGT2B10 or UGT2A3 or UGT2B28 or UGT3A1 or UGT2B4 or UGT1A6 or UGT3A2 or UGT2B7 or UGT2A1 or UGT2B15 or UGT2B17 or UGT2B11 or UGT1A5 or UGT1A9 or UGT1A1 or UGT1A8 or UGT1A10 or UGT1A3 or UGT1A7 or UGT1A4 | 10191290
MAR06496 | alpha-CEHC-glucuronide + H2O → 3-carboxy-alpha-chromanol + glucuronate + H+ | cytosol | 3.2.1.31 | KL or GUSB | 10191290, 11818531, 11087858, 10690708